# Biosynthesis of nucleotide sugars - Coxiella burnetii RSA 331
KEGG pathway cbs01250
Organism: Coxiella burnetii RSA 331 (Prokaryotes > Bacteria > other Gammaproteobacteria > Coxiella)
The steps and any description are KEGG's general ones. This genome's genes are matched to them by orthology.
Class: Pathway map

[UDP-MurNAc biosynthesis, Fru-6P => UDP-MurNAc (module M00995, complete in this genome)]
Step 1: D-Fructose 6-phosphate => D-Glucosamine 6-phosphate. L-Glutamine + D-Fructose 6-phosphate <=> L-Glutamate + D-Glucosamine 6-phosphate (R00768, EC 2.6.1.16). Catalysed by glutamine---fructose-6-phosphate transaminase (isomerizing): glmS (COXBURSA331_A1985).
Step 2: D-Glucosamine 6-phosphate => alpha-D-Glucosamine 1-phosphate. alpha-D-Glucosamine 1-phosphate <=> D-Glucosamine 6-phosphate (R02060, EC 5.4.2.10). Catalysed by phosphoglucosamine mutase: glmM (COXBURSA331_A1504).
Step 3: alpha-D-Glucosamine 1-phosphate => N-Acetyl-alpha-D-glucosamine 1-phosphate. Acetyl-CoA + alpha-D-Glucosamine 1-phosphate <=> CoA + N-Acetyl-alpha-D-glucosamine 1-phosphate (R05332, EC 2.3.1.157). Catalysed by bifunctional UDP-N-acetylglucosamine pyrophosphorylase / glucosamine-1-phosphate N-acetyltransferase: glmU (COXBURSA331_A2151).
Step 4: N-Acetyl-alpha-D-glucosamine 1-phosphate => UDP-N-acetyl-alpha-D-glucosamine. UTP + N-Acetyl-alpha-D-glucosamine 1-phosphate <=> Diphosphate + UDP-N-acetyl-alpha-D-glucosamine (R00416, EC 2.7.7.23). Catalysed by bifunctional UDP-N-acetylglucosamine pyrophosphorylase / glucosamine-1-phosphate N-acetyltransferase: glmU.
Step 5: UDP-N-acetyl-alpha-D-glucosamine => UDP-N-acetyl-3-(1-carboxyvinyl)-D-glucosamine. Phosphoenolpyruvate + UDP-N-acetyl-alpha-D-glucosamine <=> UDP-N-acetyl-3-(1-carboxyvinyl)-D-glucosamine + Orthophosphate (R00660, EC 2.5.1.7). Catalysed by UDP-N-acetylglucosamine 1-carboxyvinyltransferase: murA (COXBURSA331_A1201).
Step 6: UDP-N-acetyl-3-(1-carboxyvinyl)-D-glucosamine => UDP-N-acetylmuramate. UDP-N-acetylmuramate + NAD+ <=> UDP-N-acetyl-3-(1-carboxyvinyl)-D-glucosamine + NADH + H+ (R03191, EC 1.3.1.98). Catalysed by UDP-N-acetylmuramate dehydrogenase: murB (COXBURSA331_A0226). Alternatively: UDP-N-acetylmuramate + NADP+ <=> UDP-N-acetyl-3-(1-carboxyvinyl)-D-glucosamine + NADPH + H+ (R03192, EC 1.3.1.98). Catalysed by UDP-N-acetylmuramate dehydrogenase: murB.

[GDP-D-Rha4N biosynthesis, Fru-6P => GDP-D-Rha4N (module M01006, complete in this genome)]
Step 1: D-Fructose 6-phosphate <=> D-Mannose 6-phosphate. D-Mannose 6-phosphate <=> D-Fructose 6-phosphate (R00772, EC 5.3.1.8). Catalysed by mannose-1-phosphate guanylyltransferase / mannose-6-phosphate isomerase: COXBURSA331_A0790.
Step 2: D-Mannose 6-phosphate <=> D-Mannose 1-phosphate (R01818, EC 5.4.2.8). Catalysed by phosphomannomutase / phosphoglucomutase: algC (COXBURSA331_A0399).
Step 3: D-Mannose 1-phosphate => GDP-mannose. GTP + D-Mannose 1-phosphate <=> Diphosphate + GDP-mannose (R00885, EC 2.7.7.13). Catalysed by mannose-1-phosphate guanylyltransferase / mannose-6-phosphate isomerase: COXBURSA331_A0790.
Step 4: GDP-mannose => GDP-4-dehydro-6-deoxy-D-mannose. GDP-mannose <=> GDP-4-dehydro-6-deoxy-D-mannose + H2O (R00888, EC 4.2.1.47). Catalysed by GDPmannose 4,6-dehydratase: gmd (COXBURSA331_A0807).
Step 5: GDP-4-dehydro-6-deoxy-D-mannose => GDP-4-amino-4,6-dideoxy-alpha-D-mannose. GDP-4-amino-4,6-dideoxy-alpha-D-mannose + 2-Oxoglutarate <=> GDP-4-dehydro-6-deoxy-D-mannose + L-Glutamate (R10460, EC 2.6.1.102). Catalysed by perosamine synthetase: COXBURSA331_A1120.

[CMP-KDO biosynthesis, ribulose-5P => CMP-KDO (module M00063, complete in this genome)]
Step 1: D-Ribulose 5-phosphate => D-Arabinose 5-phosphate. D-Arabinose 5-phosphate <=> D-Ribulose 5-phosphate (R01530, EC 5.3.1.13). Catalysed by arabinose-5-phosphate isomerase: kdsD (COXBURSA331_A1202).
Step 2: D-Arabinose 5-phosphate => 3-Deoxy-D-manno-octulosonate 8-phosphate. 3-Deoxy-D-manno-octulosonate 8-phosphate + Orthophosphate <=> Phosphoenolpyruvate + D-Arabinose 5-phosphate + H2O (R03254, EC 2.5.1.55). Catalysed by 2-dehydro-3-deoxyphosphooctonate aldolase (KDO 8-P synthase): kdsA (COXBURSA331_A1866).
Step 3: 3-Deoxy-D-manno-octulosonate 8-phosphate => 3-Deoxy-D-manno-octulosonate. 3-Deoxy-D-manno-octulosonate 8-phosphate + H2O <=> 3-Deoxy-D-manno-octulosonate + Orthophosphate (R03350, EC 3.1.3.45). Catalysed by 3-deoxy-D-manno-octulosonate 8-phosphate phosphatase (KDO 8-P phosphatase): COXBURSA331_A1203.
Step 4: 3-Deoxy-D-manno-octulosonate => CMP-3-deoxy-D-manno-octulosonate. CTP + 3-Deoxy-D-manno-octulosonate <=> Diphosphate + CMP-3-deoxy-D-manno-octulosonate (R03351, EC 2.7.7.38). Catalysed by 3-deoxy-manno-octulosonate cytidylyltransferase (CMP-KDO synthetase): kdsB (COXBURSA331_A0589).

[UDP-MurNAc biosynthesis, anhMurNAc => UDP-MurNAc (module M00996, complete in this genome)]
Step 1: 1,6-Anhydro-N-acetyl-beta-muramate => N-Acetylmuramic acid 6-phosphate. ATP + 1,6-Anhydro-N-acetyl-beta-muramate + H2O <=> ADP + N-Acetylmuramic acid 6-phosphate (R12755, EC 2.7.1.170). Catalysed by anhydro-N-acetylmuramic acid kinase: anmK (COXBURSA331_A0269).
Step 2: N-Acetylmuramic acid 6-phosphate => N-Acetylmuramate. N-Acetylmuramic acid 6-phosphate + H2O <=> N-Acetylmuramate + Orthophosphate (R11785, EC 3.1.3.105). Catalysed by N-acetyl-D-muramate 6-phosphate phosphatase: gph (COXBURSA331_A0457).
Step 3: N-Acetylmuramate => N-Acetylmuramic acid alpha-1-phosphate. N-Acetylmuramate + ATP <=> N-Acetylmuramic acid alpha-1-phosphate + ADP (R11024, EC 2.7.1.221). Catalysed by N-acetylmuramate 1-kinase: COXBURSA331_A0107.
Step 4: N-Acetylmuramic acid alpha-1-phosphate => UDP-N-acetylmuramate. N-Acetylmuramic acid alpha-1-phosphate + UTP <=> UDP-N-acetylmuramate + Diphosphate (R11025, EC 2.7.7.99). Catalysed by N-acetyl-alpha-D-muramate 1-phosphate uridylyltransferase: COXBURSA331_A0109.

[UDP-GlcA/GalA biosynthesis, UDP-Glc => UDP-GlcA => UDP-GalA (module M00999, complete in this genome)]
Step 1: UDP-glucose => UDP-glucuronate. UDP-glucose + H2O + 2 NAD+ <=> UDP-glucuronate + 2 NADH + 2 H+ (R00286, EC 1.1.1.22). Catalysed by UDPglucose 6-dehydrogenase: COXBURSA331_A0798, ugd (COXBURSA331_A1104).
Step 2: UDP-glucuronate <=> UDP-D-galacturonate (R01385, EC 5.1.3.6). Catalysed by UDP-glucuronate 4-epimerase: COXBURSA331_A1106.

[ADP-LDmanHep biosynthesis, sedoheptulose-7P => ADP-LDmanHep (module M00064, partly present)]
Step 1: Sedoheptulose 7-phosphate <=> D-glycero-beta-D-manno-Heptose 7-phosphate (R05645, EC 5.3.1.28). Catalysed by D-sedoheptulose 7-phosphate isomerase: COXBURSA331_A0792.
Step 2: D-glycero-beta-D-manno-Heptose 7-phosphate => D-glycero-beta-D-manno-Heptose 1,7-bisphosphate. ATP + D-glycero-beta-D-manno-Heptose 7-phosphate <=> ADP + D-glycero-beta-D-manno-Heptose 1,7-bisphosphate (R05646, EC 2.7.1.167). Catalysed by D-beta-D-heptose 7-phosphate kinase / D-beta-D-heptose 1-phosphate adenosyltransferase: hldE (COXBURSA331_A1838).
Step 3: D-glycero-beta-D-manno-Heptose 1,7-bisphosphate => D-glycero-beta-D-manno-Heptose 1-phosphate. D-glycero-beta-D-manno-Heptose 1,7-bisphosphate + H2O <=> D-glycero-beta-D-manno-Heptose 1-phosphate + Orthophosphate (R05647, EC 3.1.3.82). Catalysed by D-glycero-D-manno-heptose 1,7-bisphosphate phosphatase: COXBURSA331_A0092, COXBURSA331_A0791.
Step 4: D-glycero-beta-D-manno-Heptose 1-phosphate => ADP-D-glycero-beta-D-manno-heptose. ATP + D-glycero-beta-D-manno-Heptose 1-phosphate <=> Diphosphate + ADP-D-glycero-beta-D-manno-heptose (R05644, EC 2.7.7.70). Catalysed by D-beta-D-heptose 7-phosphate kinase / D-beta-D-heptose 1-phosphate adenosyltransferase: hldE.
Step 5: ADP-D-glycero-beta-D-manno-heptose => ADP-L-glycero-beta-D-manno-heptose. Reaction R05176. No gene is listed for this step.

[UDP-ManNAc3NAcA biosynthesis, UDP-GlcNAc => UDP-ManNAc3NAcA (module M01035, partly present)]
Step 1: UDP-N-acetyl-alpha-D-glucosamine => UDP-N-acetyl-2-amino-2-deoxy-D-glucuronate. UDP-N-acetyl-alpha-D-glucosamine + 2 NAD+ + H2O <=> UDP-N-acetyl-2-amino-2-deoxy-D-glucuronate + 2 NADH + 2 H+ (R00421, EC 1.1.1.136). Catalysed by UDP-N-acetyl-D-glucosamine/UDP-N-acetyl-D-galactosamine dehydrogenase: COXBURSA331_A1105.
Step 2: UDP-N-acetyl-2-amino-2-deoxy-D-glucuronate => UDP-2-acetamido-2-deoxy-alpha-D-ribo-hex-3-uluronate. Reaction R10140. No gene is listed for this step.
Step 3: UDP-2-acetamido-2-deoxy-alpha-D-ribo-hex-3-uluronate => UDP-2-acetamido-3-amino-2,3-dideoxy-alpha-D-glucuronate. UDP-2-acetamido-2-deoxy-alpha-D-ribo-hex-3-uluronate + L-Glutamate <=> UDP-2-acetamido-3-amino-2,3-dideoxy-alpha-D-glucuronate + 2-Oxoglutarate (R10141, EC 2.6.1.98). Catalysed by UDP-2-acetamido-2-deoxy-ribo-hexuluronate aminotransferase: COXBURSA331_A1125.
Step 4: UDP-2-acetamido-3-amino-2,3-dideoxy-alpha-D-glucuronate => UDP-2,3-diacetamido-2,3-dideoxy-alpha-D-glucuronate. Acetyl-CoA + UDP-2-acetamido-3-amino-2,3-dideoxy-alpha-D-glucuronate <=> CoA + UDP-2,3-diacetamido-2,3-dideoxy-alpha-D-glucuronate (R10100, EC 2.3.1.201). Catalysed by UDP-2-acetamido-3-amino-2,3-dideoxy-glucuronate N-acetyltransferase: COXBURSA331_A1122.
Step 5: UDP-2,3-diacetamido-2,3-dideoxy-alpha-D-glucuronate <=> UDP-2,3-diacetamido-2,3-dideoxy-alpha-D-mannuronate (R09600, EC 5.1.3.23). Catalysed by UDP-GlcNAc3NAcA epimerase: COXBURSA331_A1108.

[UDP-Glc biosynthesis, Glc => UDP-Glc (module M00549, partly present)]
Step 1: alpha-D-Glucose => alpha-D-Glucose 6-phosphate. Reaction R01786 or R02189. No gene is listed for this step.
Step 2: alpha-D-Glucose 6-phosphate => D-Glucose 1-phosphate. D-Glucose 1-phosphate <=> alpha-D-Glucose 6-phosphate (R00959, EC 5.4.2.2). Catalysed by phosphomannomutase / phosphoglucomutase: algC.
Step 3: D-Glucose 1-phosphate => UDP-glucose. UTP + D-Glucose 1-phosphate <=> Diphosphate + UDP-glucose (R00289, EC 2.7.7.9). Catalysed by UTP--glucose-1-phosphate uridylyltransferase: galU (COXBURSA331_A1101).

[GDP-DDmanHep biosynthesis, sedoheptulose-7P => GDP-DDmanHep (module M01028, partly present)]
Step 1: Sedoheptulose 7-phosphate <=> D-glycero-alpha-D-manno-Heptose 7-phosphate (R09769, EC 5.3.1.28). Catalysed by D-sedoheptulose 7-phosphate isomerase: COXBURSA331_A0792.
Step 2: D-glycero-alpha-D-manno-Heptose 7-phosphate => D-glycero-alpha-D-manno-Heptose 1,7-bisphosphate. Reaction R09770. No gene is listed for this step.
Step 3: D-glycero-alpha-D-manno-Heptose 1,7-bisphosphate => D-glycero-alpha-D-manno-Heptose 1-phosphate. D-glycero-alpha-D-manno-Heptose 1,7-bisphosphate + H2O <=> D-glycero-alpha-D-manno-Heptose 1-phosphate + Orthophosphate (R09771, EC 3.1.3.83). Catalysed by D-glycero-D-manno-heptose 1,7-bisphosphate phosphatase: COXBURSA331_A0092, COXBURSA331_A0791.
Step 4: D-glycero-alpha-D-manno-Heptose 1-phosphate => GDP-D-glycero-alpha-D-manno-heptose. Reaction R09772. No gene is listed for this step.

[dTDP-6-deoxy-L-Tal biosynthesis, Glc-1P => dTDP-6-deoxy-L-Tal (module M01022, partly present)]
Step 1: D-Glucose 1-phosphate => dTDP-glucose. dTTP + D-Glucose 1-phosphate <=> Diphosphate + dTDP-glucose (R02328, EC 2.7.7.24). Catalysed by glucose-1-phosphate thymidylyltransferase: rfbA (COXBURSA331_A2035).
Step 2: dTDP-glucose => dTDP-4-oxo-6-deoxy-D-glucose. Reaction R06513. No gene is listed for this step.
Step 3: dTDP-4-oxo-6-deoxy-D-glucose <=> dTDP-4-dehydro-beta-L-rhamnose (R06514, EC 5.1.3.13). Catalysed by dTDP-4-dehydrorhamnose 3,5-epimerase: rfbC (COXBURSA331_A2039).
Step 4: dTDP-4-dehydro-beta-L-rhamnose => dTDP-6-deoxy-beta-L-talose. Reaction R10190 or R02776. No gene is listed for this step.

[Further reactions]
  UDP-N-acetyl-D-galactosamine => UDP-N-acetyl-D-galactosaminuronic acid. UDP-N-acetyl-D-galactosamine + 2 NAD+ + H2O <=> UDP-N-acetyl-D-galactosaminuronic acid + 2 NADH + 2 H+ (R06894, EC 1.1.1.-). Catalysed by UDP-N-acetyl-D-glucosamine/UDP-N-acetyl-D-galactosamine dehydrogenase: COXBURSA331_A1105.
  GDP-4-dehydro-6-deoxy-D-mannose => GDP-L-fucose. GDP-L-fucose + NADP+ <=> GDP-4-dehydro-6-deoxy-D-mannose + NADPH + H+ (R05692, EC 1.1.1.271). Catalysed by GDP-L-fucose synthase: wcaG (COXBURSA331_A0806).
  UDP-glucose <=> UDP-alpha-D-galactose (R00291, EC 5.1.3.2). Catalysed by UDP-glucose 4-epimerase: COXBURSA331_A0795, COXBURSA331_A0799, COXBURSA331_A1121.
  alpha-D-Glucose 6-phosphate <=> D-Fructose 6-phosphate (R13199, EC 5.3.1.9). Catalysed by glucose-6-phosphate isomerase: pgi (COXBURSA331_A1102).
  N-Acetyl-D-glucosamine => N-Acetyl-alpha-D-glucosamine 1-phosphate. N-Acetyl-D-glucosamine + ATP <=> N-Acetyl-alpha-D-glucosamine 1-phosphate + ADP (R08968, EC 2.7.1.162, 2.7.1.-). Catalysed by N-acetylmuramate 1-kinase: COXBURSA331_A0107.

[Modules complete in this genome]
  CMP-KDO biosynthesis, ribulose-5P => CMP-KDO (M00063)
  UDP-GlcNAc biosynthesis, prokaryotes, Fru-6P => UDP-GlcNAc (M00909)
  UDP-MurNAc biosynthesis, Fru-6P => UDP-MurNAc (M00995)
  GDP-L-Fuc biosynthesis, GDP-Man => GDP-L-Fuc (M01016)
  UDP-GlcA/GalA biosynthesis, UDP-Glc => UDP-GlcA => UDP-GalA (M00999)
  GDP-D-Rha4N biosynthesis, Fru-6P => GDP-D-Rha4N (M01006)
  UDP-MurNAc biosynthesis, anhMurNAc => UDP-MurNAc (M00996)
  GDP-Man biosynthesis, Fru-6P => GDP-Man (M01000)
